One subsystem of SRR9222296.asm1 (Gibbons-Lab/2021_microbiome_course_data), a genome-scale metabolic model of an organism or community that the file does not name: 7 reactions and 7 genes.
The model file names no subsystems; reactions are grouped by the subsystem or pathway that their identifiers have in BiGG, VMH, KEGG or MetaCyc, so a group may be only a fragment of its pathway.

1. Acetyl-CoA C-acyltransferase (hexanoyl-CoA) (r), EC 2.3.1.9
   Acetyl-CoA + Hexanoyl-CoA (n-C6:0CoA) <=> 3-Oxooctanoyl-CoA + CoA  (cytosol)
   MetaNetX MNXR95197

2. Acetyl-CoA carboxylase, EC 6.4.1.2
   Acetyl-CoA + ATP + Bicarbonate => ADP + H+ + Malonyl CoA + Phosphate  (cytosol)
   Genes: k79_73_220 or k79_73_221 or k79_73_222 or k79_93_57 or (k79_73_220 and k79_73_221) or (k79_73_220 and k79_73_222) or (k79_73_219 and k79_73_220 and k79_73_221 and k79_73_222) or (k79_73_219 and k79_73_220 and k79_73_221 and k79_73_222 and k79_93_57)
   Rhea 11308, 11309; KEGG R00742; MetaNetX MNXR95219

3. Malonyl-CoA-ACP transacylase, EC 2.3.1.-, 2.3.1.0, 2.3.1.39, 2.3.1.85, 2.3.1.86
   Acyl carrier protein + Malonyl CoA <=> CoA + Malonyl-[acyl-carrier protein]  (cytosol)
   Genes: k79_73_119 or k79_73_225 or (k79_73_119 and k79_73_225)
   KEGG R01626; MetaNetX MNXR101421

4. Acyl-CoA dehydrogenase (tetradecanoyl-CoA), EC 1.3.3.6, 1.3.8.7, 1.3.8.8, 1.3.8.9, 1.3.99.-, 1.3.99.3
   FAD + Tetradecanoyl-CoA (n-C14:0CoA) <=> FADH2 + Trans-Tetradec-2-enoyl-CoA  (cytosol)
   Rhea 28358, 28359; KEGG R03990; MetaNetX MNXR95300

5. 3-cis-2-trans-enoyl-CoA isomerase, EC 5.3.3.8
   Tetradecenoyl-CoA (n-C14:1CoA) <=> Trans-Tetradec-2-enoyl-CoA  (cytosol)
   MetaNetX MNXR96940

6. Acyl-CoA dehydrogenase (hexadecanoyl-CoA), EC 1.3.3.6, 1.3.8.7, 1.3.8.8, 1.3.8.9, 1.3.99.-, 1.3.99.3
   FAD + Palmitoyl-CoA (n-C16:0CoA) <=> FADH2 + Trans-Hexadec-2-enoyl-CoA  (cytosol)
   Rhea 30747, 30748; KEGG R01279; MetaNetX MNXR95301

7. 3-cis-2-trans-enoyl-CoA isomerase, EC 5.3.3.8
   Hexadecenoyl-CoA (n-C16:1CoA) <=> Trans-Hexadec-2-enoyl-CoA  (cytosol)
   MetaNetX MNXR96941

Subsystem: Membrane Lipid Metabolism